One subsystem of starting_model (opencobra/cobratoolbox), a genome-scale metabolic model of Homo sapiens: 42 reactions and 18 genes.

1. Acetyl CoA C acetyltransferase  octanoyl CoA   peroxisomal, EC 2.3.1.16, 2.3.1.9
   CoA + 3-Oxodecanoyl-CoA -> Acetyl-CoA + Octanoyl-CoA (n-C8:0CoA)  (peroxisome)
   Genes: ACAA1

2. Carnitine O acetyltransferase  reverse direction  peroxisomal, EC 2.3.1.7
   Acetyl-CoA + L-Carnitine <-> CoA + O-acetylcarnitine  (peroxisome)
   Genes: CRAT

3. Acetyl CoA C acyltransferase  decanoyl CoA   peroxisomal, EC 2.3.1.9
   CoA + 3-Oxododecanoyl-CoA -> Acetyl-CoA + Decanoyl-CoA (n-C10:0CoA)  (peroxisome)
   Genes: ACAA1

4. Acetyl CoA C acetyltransferase  dodecanoyl   peroxisomal, EC 2.3.1.16, 2.3.1.9
   CoA + 3-Oxotetradecanoyl-CoA -> Acetyl-CoA + Dodecanoyl-CoA (n-C12:0CoA)  (peroxisome)
   Genes: ACAA1

5. Acetyl CoA acyltransferase  tetradecanoyl CoA   peroxisomal, EC 2.3.1.155, 2.3.1.16, 2.3.1.9
   CoA + 3-Oxohexadecanoyl-CoA -> Acetyl-CoA + Tetradecanoyl-CoA (n-C14:0CoA)  (peroxisome)
   Genes: ACAA1

6. Acetyl CoA acyltransferase  hexadecanoyl CoA   peroxisomal
   CoA + 3-Oxooctadecanoyl-CoA -> Acetyl-CoA + Palmitoyl-CoA (n-C16:0CoA)  (peroxisome)
   Genes: ACAA1

7. Acyl CoA oxidase  hexadecanoyl CoA   peroxisomal
   Palmitoyl-CoA (n-C16:0CoA) + O2 -> Hydrogen peroxide + trans-Hexadec-2-enoyl-CoA  (peroxisome)
   Genes: (ACOX1) or (ACOX1)

8. Peroxisomal acyl CoA thioesterase, EC 3.1.2.2, 3.1.2.22
   Palmitoyl-CoA (n-C16:0CoA) + H2O -> H+ + CoA + Hexadecanoate (n-C16:0)  (peroxisome)
   Genes: (ACOT2) or (ACOT8) or (ACOT8) or (ACOT8)

9. Acetyl CoA acyltransferase  tetracosanoyl CoA   peroxisomal
   CoA + 3-Oxohexacosyl-CoA -> Acetyl-CoA + tetracosanoyl-CoA (n-C24:0CoA)  (peroxisome)
   Genes: ACAA1

10. Aldehyde dehydrogenase (pristanal, NAD)
   H2O + NAD+ + Pristanal c -> 2 H+ + NADH + pristanic acid  (cytosol)
   Genes: ALDH3A2

11. DMNONCRNCPT2
   CoA + 4,8-dimethylnonanoyl carnitine -> L-Carnitine + 4,8 dimethylnonanoyl-CoA  (mitochondrion)

12. Carnitine O aceyltransferase  mitochondrial, EC 2.3.1.7
   CoA + O-acetylcarnitine <-> Acetyl-CoA + L-Carnitine  (mitochondrion)
   Genes: CRAT

13. ACCOACm
   Acetyl-CoA + ATP(4-) + Bicarbonate -> H+ + ADP + Malonyl-CoA + phosphate  (mitochondrion)
   Genes: ACACB

14. Malonyl-CoA Decarboxylase, mitochondrial, EC 4.1.1.9
   H+ + Malonyl-CoA -> CO2 + Acetyl-CoA  (mitochondrion)
   Genes: MLYCD

15. Malonyl CoA ACP transacylase  mitochondrial, EC 2.3.1.-, 2.3.1.0, 2.3.1.39
   Malonyl-CoA + acyl carrier protein <-> CoA + Malonyl-[acyl-carrier protein]  (mitochondrion)
   Genes: (MCAT) or (MCAT)

16. Carnitine dimethyl nonanoyl transferase, revsible, peroxisomal
   L-Carnitine + 4,8 dimethylnonanoyl-CoA <-> CoA + 4,8-dimethylnonanoyl carnitine  (peroxisome)
   Genes: (CROT) or (CRAT)

17. Carnitine O-acetyltransferase, endolasmic reticulum, EC 2.3.1.7
   Acetyl-CoA + L-Carnitine <-> CoA + O-acetylcarnitine  (endoplasmic reticulum)
   Genes: CRAT

18. Dodecenoyl-Coenzyme A delta isomerase
   trans-Dodec-2-enoyl-CoA <-> 3-dodecenoylcoa  (mitochondrion)
   Genes: ECI1

19. FA120ACPH
   H2O + Dodecanoyl-ACP (n-C12:0ACP) <-> H+ + acyl carrier protein + Dodecanoate (n-C12:0)  (cytosol)
   Genes: OLAH

20. Acetyl-CoA ACP transacylase, EC 2.3.1.-, 2.3.1.179, 2.3.1.180
   Acetyl-CoA + acyl carrier protein <-> CoA + Acetyl-ACP  (cytosol)
   Genes: FASN

21. FA140ACPH
   H2O + Myristoyl-ACP (n-C14:0ACP) <-> H+ + acyl carrier protein + tetradecanoate (n-C14:0)  (cytosol)
   Genes: OLAH

22. FA141ACPH
   H2O + cis-tetradec-7-enoyl-[acyl-carrier protein] (n-C14:1) <-> H+ + acyl carrier protein + tetradecenoate (n-C14:1)  (cytosol)
   Genes: OLAH

23. FA160ACPH
   H2O + Palmitoyl-ACP (n-C16:0ACP) <-> H+ + acyl carrier protein + Hexadecanoate (n-C16:0)  (cytosol)
   Genes: OLAH

24. FA161ACPH
   H2O + cis-hexadec-9-enoyl-[acyl-carrier protein] (n-C16:1) <-> H+ + acyl carrier protein + Hexadecenoate (n-C16:1)  (cytosol)
   Genes: OLAH

25. Fatty acyl ACP hydrolase, EC 3.1.2.14
   H2O + Octadecanoyl-ACP (n-C18:0ACP) <-> H+ + acyl carrier protein + octadecanoate (n-C18:0)  (cytosol)
   Genes: OLAH

26. Fatty acyl ACP hydrolase, EC 3.1.2.14
   H2O + cis-octadec-11-enoyl-[acyl-carrier protein] (n-C18:1) <-> H+ + acyl carrier protein + octadecenoate (n-C18:1)  (cytosol)
   Genes: OLAH

27. Fatty-acyl-ACP hydrolase
   H2O + linoleic acid ACP (all cis) <-> H+ + acyl carrier protein + linoleate  (cytosol)

28. Fatty-acyl-ACP hydrolase
   H2O + linoelaidic acid ACP (all trans) <-> H+ + acyl carrier protein + linoelaidic acid (all trans C18:2)  (cytosol)

29. Fatty acyl ACP hydrolase
   H2O + Octadecynoyl-ACP (n-C18:2ACP) <-> H+ + acyl carrier protein + octadecadienoate (n-C18:2)  (cytosol)
   Genes: OLAH

30. Malonyl-CoA-ACP transacylase, EC 2.3.1.-, 2.3.1.0, 2.3.1.39
   Malonyl-CoA + acyl carrier protein <-> CoA + Malonyl-[acyl-carrier protein]  (cytosol)
   Genes: FASN

31. Formyl coa hydrolase, EC 3.1.2.10
   H2O + formyl-CoA(4-) -> 5 H+ + CoA + Formate  (cytosol)

32. Formate dehydrogenase, EC 1.2.1.2
   NAD+ + Formate -> NADH + CO2  (cytosol)
   Genes: ALDH1L1

33. 2-hydroxyphytanoyl-CoA lyase, EC 4.1.2
   4 H+ + 2-hydroxyphytanoyl-CoA(4-) -> formyl-CoA(4-) + Pristanal c  (peroxisome)
   Genes: HYAL6P

34. Lecithin-cholesterol acyltransferase
   cholesterol + Phosphatidylcholine -> lysophosphatidylcholine + cholesterol ester  (extracellular space)
   Genes: LCAT

35. Lipase, extracellular
   H2O + diglyceride -> H+ + R total + monoacylglycerol 2  (extracellular space)
   Genes: LIPC

36. Lipase, extracellular
   H2O + monoacylglycerol 2 -> H+ + R total 2 position + Glycerol  (extracellular space)
   Genes: LIPC

37. Malonyl-CoA Decarboxylase peroxisomal, EC 4.1.1.9
   H+ + Malonyl-CoA -> Acetyl-CoA + CO2  (peroxisome)
   Genes: MLYCD

38. Peroxisomal acyl-CoA thioesterase
   H2O + pristanoyl coa -> H+ + CoA + pristanic acid  (peroxisome)
   Genes: ACOT2

39. Peroxisomal acyl-CoA thioesterase
   H2O + phytanoyl-CoA(4-) -> H+ + CoA + phytanate  (peroxisome)
   Genes: ACOT2

40. Peroxisomal acyl-CoA thioesterase, EC 3.1.2.-
   H2O + adrenyl coenzyme A -> H+ + CoA + adrenic acid  (peroxisome)
   Genes: ACOT2

41. Acetyl-CoA carboxylase, EC 6.4.1.2
   ATP(4-) + Bicarbonate + Acetyl-CoA -> H+ + ADP + phosphate + Malonyl-CoA  (cytosol)
   Genes: (ACACA) or (ACACA) or (ACACA and ACACB) or (ACACA and ACACB) or (ACACA) or (ACACB and ACACA) or (ACACA and ACACB) or (ACACA) or (ACACA and ACACB) or (ACACA)

42. Malonyl-CoA Decarboxylase cytoplasmic, EC 4.1.1.9
   H+ + Malonyl-CoA -> CO2 + Acetyl-CoA  (cytosol)
   Genes: MLYCD

Subsystem: Fatty Acid Metabolism